# Carbon fixation in photosynthetic organisms - Enterobacteriaceae bacterium FGI 57
KEGG pathway ebf00710
Organism: Enterobacteriaceae bacterium FGI 57 (Prokaryotes > Bacteria > Enterobacteria > unclassified Enterobacteriaceae)
Derived from the reference map by orthology, which does not show that the pathway is active here.
Class: Metabolism > Energy metabolism

CAM (Crassulacean acid metabolism), dark (module M00168, complete in this genome)
Step 1: Phosphoenolpyruvate + CO2 => Oxaloacetate. Orthophosphate + Oxaloacetate <=> H2O + Phosphoenolpyruvate + CO2 (R00345, EC 4.1.1.31). Catalysed by phosphoenolpyruvate carboxylase: D782_4406.
Step 2: Oxaloacetate => (S)-Malate. (S)-Malate + NAD+ <=> Oxaloacetate + NADH + H+ (R00342, EC 1.1.1.37). Catalysed by malate dehydrogenase: D782_0465.

Reductive pentose phosphate cycle (Calvin cycle) (module M00165, partly present)
Step 1: CO2 + D-Ribulose 1,5-bisphosphate => 3-Phospho-D-glycerate. Reaction R00024. No gene is listed for this step.
Step 2: 3-Phospho-D-glycerate => 3-Phospho-D-glyceroyl phosphate. ATP + 3-Phospho-D-glycerate <=> ADP + 3-Phospho-D-glyceroyl phosphate (R01512, EC 2.7.2.3). Catalysed by phosphoglycerate kinase: D782_0784.
Step 3: 3-Phospho-D-glyceroyl phosphate => D-Glyceraldehyde 3-phosphate. D-Glyceraldehyde 3-phosphate + Orthophosphate + NAD+ <=> 3-Phospho-D-glyceroyl phosphate + NADH + H+ (R01061, EC 1.2.1.12). Catalysed by glyceraldehyde 3-phosphate dehydrogenase (phosphorylating): D782_2314, D782_2590.
Step 4: D-Glyceraldehyde 3-phosphate <=> Glycerone phosphate (R01015, EC 5.3.1.1). Catalysed by triosephosphate isomerase (TIM): D782_0067.
Step 5: D-Glyceraldehyde 3-phosphate + Glycerone phosphate => D-Fructose 1,6-bisphosphate. D-Fructose 1,6-bisphosphate <=> Glycerone phosphate + D-Glyceraldehyde 3-phosphate (R01068, EC 4.1.2.13). Catalysed by fructose-bisphosphate aldolase, class II: D782_0785; fructose-bisphosphate aldolase, class I: D782_1538.
Step 6: D-Fructose 1,6-bisphosphate => D-Fructose 6-phosphate. D-Fructose 1,6-bisphosphate + H2O <=> D-Fructose 6-phosphate + Orthophosphate (R00762, EC 3.1.3.11). Catalysed by fructose-1,6-bisphosphatase II: D782_0072; fructose-1,6-bisphosphatase I: D782_4032.
Step 7: D-Fructose 6-phosphate + D-Glyceraldehyde 3-phosphate <=> D-Erythrose 4-phosphate + D-Xylulose 5-phosphate (R01067, EC 2.2.1.1). Catalysed by transketolase: D782_0780, D782_1199, D782_4200, D782_4201.
Step 8: D-Erythrose 4-phosphate + Glycerone phosphate => Sedoheptulose 1,7-bisphosphate. Sedoheptulose 1,7-bisphosphate <=> Glycerone phosphate + D-Erythrose 4-phosphate (R01829, EC 4.1.2.13). Catalysed by fructose-bisphosphate aldolase, class II: D782_0785; fructose-bisphosphate aldolase, class I: D782_1538.
Step 9: From the product of step 7: D-Erythrose 4-phosphate + D-Fructose 6-phosphate => Sedoheptulose 7-phosphate + D-Glyceraldehyde 3-phosphate. Sedoheptulose 7-phosphate + D-Glyceraldehyde 3-phosphate <=> D-Erythrose 4-phosphate + D-Fructose 6-phosphate (R08575, EC 2.2.1.2). Catalysed by transaldolase: D782_3856.
Step 10: From the product of step 8: Sedoheptulose 1,7-bisphosphate => Sedoheptulose 7-phosphate. Reaction R01845. No gene is listed for this step.
Step 11: Sedoheptulose 7-phosphate + D-Glyceraldehyde 3-phosphate <=> D-Ribose 5-phosphate + D-Xylulose 5-phosphate (R01641, EC 2.2.1.1). Catalysed by transketolase: D782_0780, D782_1199, D782_4200, D782_4201.
Step 12: D-Ribose 5-phosphate <=> D-Ribulose 5-phosphate (R01056, EC 5.3.1.6). Catalysed by ribose 5-phosphate isomerase A: D782_0796; ribose 5-phosphate isomerase B: D782_2342.
Step 13: From the product of step 11: D-Xylulose 5-phosphate => D-Ribulose 5-phosphate. D-Ribulose 5-phosphate <=> D-Xylulose 5-phosphate (R01529, EC 5.1.3.1). Catalysed by ribulose-phosphate 3-epimerase: D782_0331, D782_3529.
Step 14: D-Ribulose 5-phosphate => D-Ribulose 1,5-bisphosphate. ATP + D-Ribulose 5-phosphate <=> ADP + D-Ribulose 1,5-bisphosphate (R01523, EC 2.7.1.19). Catalysed by phosphoribulokinase: D782_0348.

Further reactions
  Oxaloacetate => Phosphoenolpyruvate. ATP + Oxaloacetate <=> ADP + Phosphoenolpyruvate + CO2 (R00341, EC 4.1.1.49). Catalysed by phosphoenolpyruvate carboxykinase (ATP): D782_0314.
  (S)-Malate <=> Pyruvate + CO2. (S)-Malate + NADP+ <=> Pyruvate + CO2 + NADPH + H+ (R00216, EC 1.1.1.40). Catalysed by malate dehydrogenase (oxaloacetate-decarboxylating)(NADP+): D782_1200.

Modules complete in this genome
  CAM (Crassulacean acid metabolism), dark (M00168)
